A KEGG organism pathway
Organism: Bdellovibrio sp. ZAP7 (Prokaryotes > Bacteria > Bdellovibrionota > Bdellovibrio)
Genes are placed on KEGG's reference pathway by orthology. The organism may not use every step.

Genes
- DOM22_05100: hypothetical protein [K07715]
- DOM22_09675: DNA-binding response regulator [K07667]
- DOM22_05690: hypothetical protein [K20532]
- DOM22_15915: amino acid ABC transporter substrate-binding protein [K01999]
- DOM22_17555: ethanolamine utilization protein EutJ [K01999]
- DOM22_15910: branched-chain amino acid ABC transporter permease [K01997]
- DOM22_17560: branched-chain amino acid ABC transporter permease [K01997]
- DOM22_15905: ABC transporter [K01995]
- DOM22_17565: branched-chain amino acid ABC transporter permease [K01998]
- livG (DOM22_17570): high-affinity branched-chain amino acid ABC transporter ATP-binding protein LivG [K01995]
- DOM22_15900: ABC transporter ATP-binding protein [K01996]
- DOM22_17575: ABC transporter ATP-binding protein [K01996]
- DOM22_07435: hypothetical protein [K20276]
- DOM22_05815: hypothetical protein [K20276]
- DOM22_16350: hypothetical protein [K20276]
- DOM22_03405: long-chain fatty acid--CoA ligase [K01897; EC 6.2.1.3]
- DOM22_11510: long-chain-fatty-acid--CoA ligase [K01897; EC 6.2.1.3]
- DOM22_02025: Crp/Fnr family transcriptional regulator [K10914]
- DOM22_06295: cyclic nucleotide-binding domain-containing protein [K10914]
- DOM22_09930: porin [K10914]
- DOM22_18535: transcriptional regulator [K10914]
- ribD (DOM22_18195): bifunctional diaminohydroxyphosphoribosylaminopyrimidine deaminase/5-amino-6-(5-phosphoribosylamino)uracil reductase RibD [K11752; EC 3.5.4.26, 1.1.1.193]
- DOM22_07560: TolC family protein [K18139]
- DOM22_15755: transporter [K18139]
- DOM22_10440: peptide ABC transporter substrate-binding protein [K15580]
- DOM22_06315: ABC transporter permease [K15581]
- DOM22_06320: ABC transporter permease [K15582]
- DOM22_05915: peptide ABC transporter substrate-binding protein [K02035]
- DOM22_11920: peptide ABC transporter substrate-binding protein [K02035]
- DOM22_11925: ABC transporter permease [K02033]
- DOM22_11930: ABC transporter permease [K02034]
- DOM22_11910: ABC transporter ATP-binding protein [K02031]
- DOM22_15830: ABC transporter ATP-binding protein [K02031]
- DOM22_11915: peptide ABC transporter ATP-binding protein [K02032]
- DOM22_20020: membrane protein insertase [K03217]
- DOM22_07230: hypothetical protein [K14645; EC 3.4.21.-]
- DOM22_12185: serine protease [K14645; EC 3.4.21.-]
- DOM22_14795: hypothetical protein [K14645; EC 3.4.21.-]
- secE (DOM22_03910): preprotein translocase subunit SecE [K03073]
- secG (DOM22_15115): preprotein translocase subunit SecG [K03075]
- DOM22_04070: preprotein translocase subunit SecY [K03076]
- yajC (DOM22_08985): preprotein translocase subunit YajC [K03210]
- DOM22_01300: preprotein translocase subunit SecA [K03070; EC 7.4.2.8]
- DOM22_14495: signal recognition particle-docking protein FtsY [K03110]
- DOM22_09820: signal recognition particle protein [K03106; EC 3.6.5.4]

The pathway described above: Quorum sensing - Bdellovibrio sp. ZAP7
KEGG pathway bdz02024
Class: Cellular Processes > Cellular community - prokaryotes
